Fatty acid biosynthesis in Helicobacter pylori (strain India7)
Subsystem of Path2Models BMID000000142731, a genome-scale metabolic model of Helicobacter pylori (strain India7). It holds 42 reactions and 10 genes.
The model assigns no subsystems; reactions are grouped by the KEGG pathway of their KEGG reaction, so a group may be only a fragment of its pathway. Arrows are two-way because the pipeline did not curate directions.

reaction | equation | compartment | EC | gene rule | PMID
R07765 | H(+) + NADH(2-) + (2E)-Octadecenoyl-[acp] <-> Octadecanoyl-[acyl-carrier protein] + NAD(+) | intracellular | 1.3.1.93 | HPIN_06165 | -
Hexadecanoyl-[acyl-carrier protein]:malonyl-CoA C-acyltransferase(decarboxylating, oxoacyl- and enoyl-reducing) | H(+) + NADH(2-) + trans-Hexadec-2-enoyl-[acp] <-> NAD(+) + palmitoyl-[acyl-carrier protein] | intracellular | 1.3.1.9, 2.3.1.86 | HPIN_06165 | -
R07762 | CO(2) + 3-Oxostearoyl-[acp] + holo-[acyl-carrier protein] <-> carboxyacetyl-[acyl-carrier protein] + palmitoyl-[acyl-carrier protein] | intracellular | 2.3.1.179, 2.3.1.199, 2.3.1.41 | HPIN_04080 | -
Hexadecanoyl-[acyl-carrier protein:malonyl-CoA C-acyltransferase(decarboxylating, oxoacyl- and enoyl-reducing and thioester-hydrolysing) | H(+) + trans-Hexadec-2-enoyl-[acp] + NADPH <-> NADP(+) + palmitoyl-[acyl-carrier protein] | intracellular | 1.3.1.10, 2.3.1.85 | HPIN_06165 | -
R07763 | H(+) + 3-Oxostearoyl-[acp] + NADPH <-> 3-Hydroxyoctadecanoyl-[acp] + NADP(+) | intracellular | 1.1.1.100 | HPIN_04070 | -
R07764 | H2O + (2E)-Octadecenoyl-[acp] <-> 3-Hydroxyoctadecanoyl-[acp] | intracellular | 4.2.1.134 | HPIN_07225 | -
(3R)-3-Hydroxypalmitoyl-[acyl-carrier-protein]:NADP+ oxidoreductase | H(+) + 3-oxopalmitoyl-[acyl-carrier protein] + NADPH <-> (3R)-3-Hydroxypalmitoyl-[acyl-carrier protein] + NADP(+) | intracellular | 1.1.1.100, 2.3.1.85, 2.3.1.86 | HPIN_04070 | -
(3R)-3-Hydroxypalmitoyl-[acyl-carrier-protein] hydro-lyase | H2O + trans-Hexadec-2-enoyl-[acp] <-> (3R)-3-Hydroxypalmitoyl-[acyl-carrier protein] | intracellular | 2.3.1.85, 2.3.1.86, 4.2.1.59, 4.2.1.61 | HPIN_07225 | -
(3R)-3-Hydroxytetradecanoyl-[acyl-carrier-protein]:NADP+ oxidoreductase | H(+) + 3-Oxotetradecanoyl-[acp] + NADPH <-> (3R)-3-Hydroxytetradecanoyl-[acyl-carrier protein] + NADP(+) | intracellular | 1.1.1.100, 2.3.1.85, 2.3.1.86 | HPIN_04070 | -
(3R)-3-Hydroxypalmitoyl-[acyl-carrier-protein] hydro-lyase | H2O + trans-Tetradec-2-enoyl-[acp] <-> (3R)-3-Hydroxytetradecanoyl-[acyl-carrier protein] | intracellular | 2.3.1.85, 2.3.1.86, 4.2.1.59, 4.2.1.61 | HPIN_07225 | -
(3R)-3-Hydroxydodecanoyl-[acyl-carrier-protein]:NADP+ oxidoreductase | H(+) + 3-Oxododecanoyl-[acp] + NADPH <-> (R)-3-Hydroxydodecanoyl-[acp] + NADP(+) | intracellular | 1.1.1.100, 2.3.1.85, 2.3.1.86 | HPIN_04070 | -
(3R)-3-Hydroxybutanoyl-[acyl-carrier-protein] hydro-lyase | H2O + trans-Dodec-2-enoyl-[acp] <-> (R)-3-Hydroxydodecanoyl-[acp] | intracellular | 2.3.1.85, 2.3.1.86, 4.2.1.58, 4.2.1.59, 4.2.1.60, 4.2.1.61 | HPIN_07225 | -
(3R)-3-Hydroxydecanoyl-[acyl-carrier-protein]:NADP+ oxidoreductase | H(+) + 3-Oxodecanoyl-[acp] + NADPH <-> (3R)-3-Hydroxydecanoyl-[acyl-carrier protein] + NADP(+) | intracellular | 1.1.1.100, 2.3.1.85, 2.3.1.86 | HPIN_04070 | -
(3R)-3-Hydroxybutanoyl-[acyl-carrier-protein] hydro-lyase | H2O + trans-Dec-2-enoyl-[acp] <-> (3R)-3-Hydroxydecanoyl-[acyl-carrier protein] | intracellular | 2.3.1.85, 2.3.1.86, 4.2.1.58, 4.2.1.59, 4.2.1.60, 4.2.1.61 | HPIN_07225 | -
(3R)-3-Hydroxyoctanoyl-[acyl-carrier-protein]:NADP+ oxidoreductase | H(+) + 3-Oxooctanoyl-[acp] + NADPH <-> (3R)-3-Hydroxyoctanoyl-[acyl-carrier protein] + NADP(+) | intracellular | 1.1.1.100, 2.3.1.85, 2.3.1.86 | HPIN_04070 | -
(3R)-3-Hydroxybutanoyl-[acyl-carrier-protein] hydro-lyase | H2O + trans-Oct-2-enoyl-[acp] <-> (3R)-3-Hydroxyoctanoyl-[acyl-carrier protein] | intracellular | 2.3.1.85, 2.3.1.86, 4.2.1.58, 4.2.1.59, 4.2.1.61 | HPIN_07225 | -
(3R)-3-Hydroxyhexanoyl-[acyl-carrier-protein]:NADP+ oxidoreductase | H(+) + 3-Oxohexanoyl-[acp] + NADPH <-> (R)-3-Hydroxyhexanoyl-[acp] + NADP(+) | intracellular | 1.1.1.100, 2.3.1.85, 2.3.1.86 | HPIN_04070 | -
(3R)-3-Hydroxybutanoyl-[acyl-carrier-protein] hydro-lyase | H2O + trans-Hex-2-enoyl-[acp] <-> (R)-3-Hydroxyhexanoyl-[acp] | intracellular | 2.3.1.85, 2.3.1.86, 4.2.1.58, 4.2.1.59 | HPIN_07225 | -
(3R)-3-Hydroxybutanoyl-[acyl-carrier protein]:NADP+ oxidoreductase | H(+) + acetoacetyl-[acyl-carrier protein] + NADPH <-> NADP(+) + (3R)-3-Hydroxybutanoyl-[acyl-carrier protein] | intracellular | 1.1.1.100, 2.3.1.85, 2.3.1.86 | HPIN_04070 | -
(3R)-3-Hydroxybutanoyl-[acyl-carrier-protein] hydro-lyase | H2O + But-2-enoyl-[acyl-carrier protein] <-> (3R)-3-Hydroxybutanoyl-[acyl-carrier protein] | intracellular | 4.2.1.58, 4.2.1.59 | HPIN_07225 | -
Tetradecanoyl-[acyl-carrier protein]:malonyl-CoA C-acyltransferase(decarboxylating, oxoacyl- and enoyl-reducing and thioester-hydrolysing) | H(+) + trans-Tetradec-2-enoyl-[acp] + NADPH <-> NADP(+) + myristoyl-[acyl-carrier protein] | intracellular | 1.3.1.10, 2.3.1.85 | HPIN_06165 | -
Tetradecanoyl-[acyl-carrier protein]:malonyl-[acyl-carrier-protein] C-acyltransferase (decarboxylating) | CO(2) + 3-oxopalmitoyl-[acyl-carrier protein] + holo-[acyl-carrier protein] <-> carboxyacetyl-[acyl-carrier protein] + myristoyl-[acyl-carrier protein] | intracellular | 2.3.1.179, 2.3.1.180, 2.3.1.41, 2.3.1.85, 2.3.1.86 | HPIN_04080 | -
Acyl-[acyl-carrier-protein]:malonyl-[acyl-carrier-protein] C-acyltransferase (decarboxylating) | acetyl-[acyl-carrier protein] + carboxyacetyl-[acyl-carrier protein] <-> acetoacetyl-[acyl-carrier protein] + CO(2) + holo-[acyl-carrier protein] | intracellular | 2.3.1.179, 2.3.1.180, 2.3.1.41, 2.3.1.85, 2.3.1.86 | HPIN_05955 or HPIN_04080 | -
acetyl-CoA:[acyl-carrier-protein] S-acetyltransferase | CoA + acetyl-[acyl-carrier protein] <-> acetyl-CoA(4-) + holo-[acyl-carrier protein] | intracellular | 2.3.1.179, 2.3.1.180, 2.3.1.38, 2.3.1.41, 2.3.1.85, 2.3.1.86 | HPIN_05955 | -
dodecanoyl-[acyl-carrier-protein]:malonyl-[acyl-carrier-protein] C-acyltransferase (decarboxylating) | CO(2) + 3-Oxotetradecanoyl-[acp] + holo-[acyl-carrier protein] <-> carboxyacetyl-[acyl-carrier protein] + a dodecanoyl-[acp] | intracellular | 2.3.1.179, 2.3.1.180, 2.3.1.41, 2.3.1.85, 2.3.1.86 | HPIN_04080 | -
Dodecanoyl-[acyl-carrier protein]:malonyl-CoA C-acyltransferase(decarboxylating, oxoacyl- and enoyl-reducing) | H(+) + NADH(2-) + trans-Dodec-2-enoyl-[acp] <-> a dodecanoyl-[acp] + NAD(+) | intracellular | 1.3.1.9, 2.3.1.86 | HPIN_06165 | -
Dodecanoyl-[acyl-carrier protein]: malonyl-CoA C-acyltransferase(decarboxylating, oxoacyl- and enoyl-reducing and thioester-hydrolysing) | H(+) + trans-Dodec-2-enoyl-[acp] + NADPH <-> NADP(+) + a dodecanoyl-[acp] | intracellular | 1.3.1.10, 2.3.1.85 | HPIN_06165 | -
Decanoyl-[acyl-carrier protein]:malonyl-CoA C-acyltransferase(decarboxylating, oxoacyl- and enoyl-reducing and thioester-hydrolysing) | H(+) + trans-Dec-2-enoyl-[acp] + NADPH <-> decanoyl-[acyl-carrier protein] + NADP(+) | intracellular | 1.3.1.10, 2.3.1.85 | HPIN_06165 | -
Decanoyl-[acyl-carrier protein]:malonyl-[acyl-carrier-protein] C-acyltransferase (decarboxylating) | CO(2) + 3-Oxododecanoyl-[acp] + holo-[acyl-carrier protein] <-> decanoyl-[acyl-carrier protein] + carboxyacetyl-[acyl-carrier protein] | intracellular | 2.3.1.179, 2.3.1.180, 2.3.1.41, 2.3.1.85, 2.3.1.86 | HPIN_04080 | -
Decanoyl-[acyl-carrier protein]:malonyl-CoA C-acyltransferase(decarboxylating, oxoacyl- and enoyl-reducing) | H(+) + NADH(2-) + trans-Dec-2-enoyl-[acp] <-> decanoyl-[acyl-carrier protein] + NAD(+) | intracellular | 1.3.1.9, 2.3.1.86 | HPIN_06165 | -
Tetradecanoyl-[acyl-carrier protein]:malonyl-CoA C-acyltransferase(decarboxylating, oxoacyl- and enoyl-reducing) | H(+) + NADH(2-) + trans-Tetradec-2-enoyl-[acp] <-> myristoyl-[acyl-carrier protein] + NAD(+) | intracellular | 1.3.1.9, 2.3.1.86 | HPIN_06165 | -
Octanoyl-[acyl-carrier protein]:malonyl-CoA C-acyltransferase(decarboxylating, oxoacyl- and enoyl-reducing) | H(+) + NADH(2-) + trans-Oct-2-enoyl-[acp] <-> NAD(+) + octanoyl-[acyl-carrier protein] | intracellular | 1.3.1.9, 2.3.1.86 | HPIN_06165 | -
Hexanoyl-[acyl-carrier protein]:malonyl-CoA C-acyltransferase(decarboxylating, oxoacyl- and enoyl-reducing) | H(+) + NADH(2-) + trans-Hex-2-enoyl-[acp] <-> Hexanoyl-[acp] + NAD(+) | intracellular | 1.3.1.9, 2.3.1.86 | HPIN_06165 | -
hexanoyl-[acyl-carrier protein]:malonyl-[acyl-carrier-protein] C-acyltransferase (decarboxylating) | CO(2) + 3-Oxooctanoyl-[acp] + holo-[acyl-carrier protein] <-> carboxyacetyl-[acyl-carrier protein] + Hexanoyl-[acp] | intracellular | 2.3.1.179, 2.3.1.180, 2.3.1.41, 2.3.1.85, 2.3.1.86 | HPIN_04080 | -
Hexanoyl-[acyl-carrier protein]:oxoacyl- and enoyl-reducing and thioester-hydrolysing) | H(+) + trans-Hex-2-enoyl-[acp] + NADPH <-> Hexanoyl-[acp] + NADP(+) | intracellular | 1.3.1.10, 2.3.1.85 | HPIN_06165 | -
Octanoyl-[acyl-carrier protein]:malonyl-CoA C-acyltransferase(decarboxylating, oxoacyl- and enoyl-reducing and thioester-hydrolysing) | H(+) + trans-Oct-2-enoyl-[acp] + NADPH <-> NADP(+) + octanoyl-[acyl-carrier protein] | intracellular | 1.3.1.10, 2.3.1.85 | HPIN_06165 | -
Butyryl-[acyl-carrier protein]:malonyl-CoA C-acyltransferase(decarboxylating, oxoacyl- and enoyl-reducing and thioester-hydrolysing) | H(+) + But-2-enoyl-[acyl-carrier protein] + NADPH <-> Butyryl-[acp] + NADP(+) | intracellular | 1.3.1.10 | HPIN_06165 | -
butyryl-[acyl-carrier protein]:malonyl-[acyl-carrier-protein] C-acyltransferase (decarboxylating) | CO(2) + 3-Oxohexanoyl-[acp] + holo-[acyl-carrier protein] <-> carboxyacetyl-[acyl-carrier protein] + Butyryl-[acp] | intracellular | 2.3.1.179, 2.3.1.180, 2.3.1.41, 2.3.1.85, 2.3.1.86 | HPIN_04080 | -
Butyryl-[acyl-carrier protein]:malonyl-CoA C-acyltransferase(decarboxylating, oxoacyl- and enoyl-reducing) | H(+) + NADH(2-) + But-2-enoyl-[acyl-carrier protein] <-> Butyryl-[acp] + NAD(+) | intracellular | 1.3.1.9, 2.3.1.86 | HPIN_06165 | -
Octanoyl-[acyl-carrier protein]:malonyl-[acyl-carrier-protein] C-acyltransferase (decarboxylating) | CO(2) + 3-Oxodecanoyl-[acp] + holo-[acyl-carrier protein] <-> carboxyacetyl-[acyl-carrier protein] + octanoyl-[acyl-carrier protein] | intracellular | 2.3.1.179, 2.3.1.180, 2.3.1.41, 2.3.1.85, 2.3.1.86 | HPIN_04080 | -
Malonyl-CoA:[acyl-carrier-protein] S-malonyltransferase | CoA + carboxyacetyl-[acyl-carrier protein] <-> malonyl-CoA(5-) + holo-[acyl-carrier protein] | intracellular | 2.3.1.0, 2.3.1.39, 2.3.1.85, 2.3.1.86 | HPIN_00425 | -
Acetyl-CoA:carbon-dioxide ligase (ADP-forming) | H(+) + malonyl-CoA(5-) + ADP + phosphate <-> acetyl-CoA(4-) + ATP + bicarbonate | intracellular | 6.4.1.2 | HPIN_04085 or HPIN_04850 or HPIN_05345 or HPIN_05350 | -